One subsystem of Path2Models BMID000000141320, a genome-scale metabolic model of Syntrophobotulus glycolicus (strain DSM 8271 / FlGlyR): 27 reactions and 38 genes.
The model assigns no subsystems; reactions are grouped by the KEGG pathway of their KEGG reaction, so a group may be only a fragment of its pathway. Arrows are two-way because the pipeline did not curate directions.

1. ATP:6-deoxy-L-galactose 1-phosphotransferase, EC 2.7.1.52
   H(+) + beta-L-fucose 1-phosphate(2-) + ADP <=> ATP + L-fucose  (intracellular)
   Genes: Sgly_1597 or MetaCyc_GHJ4_1623_MONOMER

2. UDP-glucose 4-epimerase, EC 5.1.3.2
   UDP-D-glucose(2-) <=> UDP-alpha-D-galactose  (intracellular)
   Genes: Sgly_1507 or Sgly_1643 or MetaCyc_GHJ4_1533_MONOMER or MetaCyc_GHJ4_1669_MONOMER

3. UDP-glucose:alpha-D-galactose-1-phosphate uridylyltransferase, EC 2.7.7.12
   alpha-D-galactose 1-phosphate(2-) + UDP-D-glucose(2-) <=> alpha-D-glucose 1-phosphate(2-) + UDP-alpha-D-galactose  (intracellular)

4. alpha-D-Glucose 1-phosphate 1,6-phosphomutase, EC 5.4.2.10, 5.4.2.2, 5.4.2.5, 5.4.2.6, 5.4.2.8
   alpha-D-glucose 6-phosphate(2-) <=> alpha-D-glucose 1-phosphate(2-)  (intracellular)
   Genes: Sgly_0866 or MetaCyc_GHJ4_2255_MONOMER

5. UTP:alpha-D-glucose-1-phosphate uridylyltransferase, EC 2.7.7.9
   H(+) + diphosphate(3-) + UDP-D-glucose(2-) <=> H(+) + UTP (3-) + alpha-D-glucose 1-phosphate(2-)  (intracellular)
   Genes: Sgly_3021 or MetaCyc_GHJ4_293_MONOMER or MetaCyc_GHJ4_3084_MONOMER

6. CTP:alpha-D-glucose-1-phosphate cytidylyltransferase, EC 2.7.7.33
   H(+) + diphosphate(3-) + CDP-D-glucose(2-) <=> H(+) + CTP(3-) + alpha-D-glucose 1-phosphate(2-)  (intracellular)
   Genes: Sgly_0583 or MetaCyc_GHJ4_609_MONOMER

7. UTP:N-acetyl-alpha-D-glucosamine-1-phosphate uridylyltransferase, EC 2.7.7.23
   H(+) + diphosphate(3-) + UDP-N-acetyl-alpha-D-glucosamine(2-) <=> H(+) + UTP (3-) + N-acetyl-alpha-D-glucosamine 1-phosphate(2-)  (intracellular)
   Genes: Sgly_0194 or MetaCyc_GHJ4_970_MONOMER

8. Acetyl-CoA:D-glucosamine-1-phosphate N-acetyltransferase, EC 2.3.1.157
   H(+) + CoA + N-acetyl-alpha-D-glucosamine 1-phosphate(2-) <=> acetyl-CoA(4-) + alpha-D-glucosamine 1-phosphate(1-)  (intracellular)
   Genes: Sgly_0194 or MetaCyc_GHJ4_200_MONOMER

9. D-Glucosamine 1-phosphate 1,6-phosphomutase, EC 5.4.2.10, 5.4.2.2
   alpha-D-glucosamine 1-phosphate(1-) <=> 2-ammonio-2-deoxy-D-glucopyranose 6-phosphate(1-)  (intracellular)
   Genes: Sgly_0486 or MetaCyc_GHJ4_512_MONOMER

10. L-glutamine:D-fructose-6-phosphate isomerase (deaminating), EC 2.6.1.16
   L-glutamine zwitterion + beta-D-fructofuranose 6-phosphate(2-) <=> 2-ammonio-2-deoxy-D-glucopyranose 6-phosphate(1-) + L-glutamate  (intracellular)
   Genes: Sgly_0487 or MetaCyc_GHJ4_513_MONOMER

11. D-glucosamine-6-phosphate aminohydrolase (ketol isomerizing), EC 3.5.99.6
   H2O + 2-ammonio-2-deoxy-D-glucopyranose 6-phosphate(1-) <=> NH4(+) + beta-D-fructofuranose 6-phosphate(2-)  (intracellular)
   Genes: Sgly_0487

12. alpha-D-Glucose 6-phosphate ketol-isomerase, EC 5.3.1.9
   beta-D-fructofuranose 6-phosphate(2-) <=> alpha-D-glucose 6-phosphate(2-)  (intracellular)
   Genes: Sgly_2219 or MetaCyc_GHJ4_2256_MONOMER

13. ATP:alpha-D-glucose 6-phosphotransferase, EC 2.7.1.1, 2.7.1.2
   H(+) + alpha-D-glucose 6-phosphate(2-) + ADP <=> ATP + alpha-D-glucose  (intracellular)
   Genes: Sgly_0721

14. Polyphosphate:D-glucose 6-phosphotransferase, EC 2.7.1.63
   an oligophosphate + alpha-D-glucose <=> an oligophosphate + alpha-D-glucose 6-phosphate(2-)  (intracellular)
   Genes: Sgly_0721

15. D-mannose-6-phosphate aldose-ketose-isomerase, EC 5.3.1.8
   beta-D-fructofuranose 6-phosphate(2-) <=> D-mannopyranose 6-phosphate(2-)  (intracellular)
   Genes: MetaCyc_GHJ4_890_MONOMER

16. D-mannose 6-phosphate 1,6-phosphomutase, EC 5.4.2.8
   alpha-D-mannose 1-phosphate(2-) <=> D-mannopyranose 6-phosphate(2-)  (intracellular)
   Genes: Sgly_0866 or MetaCyc_GHJ4_891_MONOMER

17. ATP:D-fructose 6-phosphotransferase, EC 2.7.1.1, 2.7.1.4
   H(+) + ADP + beta-D-fructofuranose 6-phosphate(2-) <=> beta-D-fructofuranose + ATP  (intracellular)

18. UDP-N-acetyl-D-glucosamine 2-epimerase, EC 3.2.1.-, 3.2.1.183, 5.1.3.14
   H2O + UDP-N-acetyl-alpha-D-glucosamine(2-) <=> H(+) + UDP + N-acetyl-alpha-D-mannosamine  (intracellular)
   Genes: Sgly_3280

19. UDP-N-acetyl-D-glucosamine 2-epimerase, EC 5.1.3.14
   UDP-N-acetyl-alpha-D-glucosamine(2-) <=> UDP-N-acetyl-alpha-D-mannosamine  (intracellular)
   Genes: Sgly_3280 or MetaCyc_GHJ4_3345_MONOMER

20. Phosphoenolpyruvate:UDP-N-acetyl-D-glucosamine 1-carboxyvinyl-transferase, EC 2.5.1.7
   UDP-N-acetyl-alpha-D-glucosamine(2-) + phosphoenolpyruvate <=> UDP-N-acetyl-3-O-(1-carboxylatovinyl)-alpha-D-glucosamine + phosphate  (intracellular)
   Genes: Sgly_0650 or Sgly_3268 or MetaCyc_GHJ4_676_MONOMER or MetaCyc_GHJ4_3333_MONOMER

21. UDP-N-acetylmuramate:NADP+ oxidoreductase, EC 1.1.1.158
   H(+) + NADH(2-) + UDP-N-acetyl-3-O-(1-carboxylatovinyl)-alpha-D-glucosamine <=> UDP-N-acetyl-alpha-D-muramate + NAD(+)  (intracellular)
   Genes: Sgly_0649

22. UDP-N-acetyl-D-glucosamine:NAD+ 6-oxidoreductase, EC 1.1.1.136
   H2O + UDP-N-acetyl-alpha-D-glucosamine(2-) + 2 NAD(+) <=> 3 H(+) + 2 NADH(2-) + UDP-N-2-acetamido-2-deoxy-alpha-D-glucuronate  (intracellular)
   Genes: Sgly_3010

23. UDP-glucose:NAD+ 6-oxidoreductase, EC 1.1.1.22
   H2O + UDP-D-glucose(2-) + 2 NAD(+) <=> 3 H(+) + 2 NADH(2-) + UDP-alpha-D-glucuronate(3-)  (intracellular)
   Genes: MetaCyc_GHJ4_3073_MONOMER

24. UDP-N-acetylmuramate:NADP+ oxidoreductase, EC 1.1.1.158
   H(+) + UDP-N-acetyl-3-O-(1-carboxylatovinyl)-alpha-D-glucosamine + NADPH <=> NADP(+) + UDP-N-acetyl-alpha-D-muramate  (intracellular)
   Genes: Sgly_0649 or MetaCyc_GHJ4_675_MONOMER

25. CDPglucose 4,6-hydro-lyase, EC 4.2.1.45
   CDP-4-dehydro-6-deoxy-D-glucose(2-) + H2O <=> CDP-D-glucose(2-)  (intracellular)
   Genes: Sgly_0574 or MetaCyc_GHJ4_600_MONOMER

26. GTP:alpha-D-mannose-1-phosphate guanylyltransferase, EC 2.7.7.13
   H(+) + GTP + alpha-D-mannose 1-phosphate(2-) <=> diphosphate(3-) + GDP-alpha-D-mannose  (intracellular)
   Genes: Sgly_0865 or MetaCyc_GHJ4_890_MONOMER

27. GDP:D-mannose-1-phosphate guanylyltransferase, EC 2.7.7.22
   H(+) + GDP-alpha-D-mannose + phosphate <=> H(+) + GDP(2-) + alpha-D-mannose 1-phosphate(2-)  (intracellular)
   Genes: Sgly_0865

Subsystem: Amino sugar and nucleotide sugar metabolism